Pyrimidine metabolism in Limosilactobacillus reuteri
Subsystem of Lreu_draft_3_refined_3 (Lactobacillus_reuteri_MM41A_GEM), a genome-scale metabolic model of Limosilactobacillus reuteri. It holds 3 reactions and 2 genes.
The model file names no subsystems; reactions are grouped by the subsystem or pathway that their identifiers have in BiGG, VMH, KEGG or MetaCyc, so a group may be only a fragment of its pathway.

- Cytosine + Alpha-D-Ribose 1-phosphate <=> Cytidine + Phosphate in the cytosol. Pyrimidine-nucleoside phosphorylase (cytosine) (EC 2.4.2.2), encoded by MBLCLPDI_00119.
- Cytidine + ITP => CMP + H+ + IDP in the cytosol. ITP:cytidine 5'-phosphotransferase (EC 2.7.1.48), encoded by MBLCLPDI_01350.
- ITP + Uridine => H+ + IDP + UMP in the cytosol. Uridine kinase (ITP:Uridine) (EC 2.7.1.48), encoded by MBLCLPDI_01350.